One subsystem of M_tuberculosis_iNJ661m (ankueken/network_reduction_by_balanced_complexes), a genome-scale metabolic model of Mycobacterium tuberculosis H37Rv: 4 reactions and 5 genes.
The model file names no subsystems; reactions are grouped by the subsystem or pathway that their identifiers have in BiGG, VMH, KEGG or MetaCyc, so a group may be only a fragment of its pathway.

reaction | equation | compartment | EC | gene rule | PMID
potassium proton antiporter | H [extracellular] + potassium [cytoplasm] -> H [cytoplasm] + potassium [extracellular] | several | - | Rv3236c | -
potassium proton antiporter | H [cytoplasm] + potassium [extracellular] -> H [extracellular] + potassium [cytoplasm] | several | - | Rv3236c | -
nark | Nitrite [cytoplasm] -> Nitrite [extracellular] | several | - | narK3 or narU or (narK2 and narK1) | -
nark | Nitrite [extracellular] -> Nitrite [cytoplasm] | several | - | narK3 or narU or (narK2 and narK1) | -

Subsystem: Channel-type facilitator